One subsystem of AGORA2 Lachnoclostridium nov ERR1203968, a genome-scale metabolic model of Lachnoclostridium nov ERR1203968, version 2.01: 3 reactions and 4 genes.
Reactions are grouped by the subsystem they have in other AGORA2 strains.

1. prephenate dehydrogenase, EC 1.3.1.12
   Nicotinamide adenine dinucleotide + Prephenate → 3-(4-hydroxyphenyl)pyruvate + Carbon dioxide + Nicotinamide adenine dinucleotide - reduced  (cytoplasm)
   Genes: ERR1203968.contigs.RAST.CDS.2870

2. Tyrosine Transaminase, EC 2.6.1.1, 2.6.1.5, 2.6.1.57, 2.6.1.9
   2-Oxoglutarate + L-tyrosine ⇌ 3-(4-hydroxyphenyl)pyruvate + L-glutamate  (cytoplasm)
   Genes: ERR1203968.contigs.RAST.CDS.1564 or ERR1203968.contigs.RAST.CDS.2821 or ERR1203968.contigs.RAST.CDS.1129 or ERR1203968.contigs.RAST.CDS.1564

3. PrephenateNADP+ oxidoreductase(decarboxylating), EC 1.3.1.13
   Nicotinamide adenine dinucleotide phosphate + Prephenate → 3-(4-hydroxyphenyl)pyruvate + Carbon dioxide + Nicotinamide adenine dinucleotide phosphate - reduced  (cytoplasm)
   Genes: ERR1203968.contigs.RAST.CDS.2870

Genes: ERR1203968.contigs.RAST.CDS.2870, ERR1203968.contigs.RAST.CDS.1564, ERR1203968.contigs.RAST.CDS.2821, ERR1203968.contigs.RAST.CDS.1129

Subsystem: Tyrosine metabolism